One subsystem of Path2Models BMID000000141808, a genome-scale metabolic model of Mycoplasma genitalium (strain ATCC 33530 / G-37 / NCTC 10195): 4 reactions and 4 genes.
The model assigns no subsystems; reactions are grouped by the KEGG pathway of their KEGG reaction, so a group may be only a fragment of its pathway. Arrows are two-way because the pipeline did not curate directions.

reaction | equation | compartment | EC | gene rule | PMID
R07603 | 2 H(+) + (S)-3-methyl-2-oxovalerate + Thiamine diphosphate <-> CO(2) + 2-Methyl-1-hydroxybutyl-TPP | intracellular | 1.2.4.4 | MG_271 | -
R07604 | H(+) + [Dihydrolipoyllysine-residue (2-methylpropanoyl)transferase] S-(2-methylbutanoyl)dihydrolipoyllysine + Thiamine diphosphate <-> 2-Methyl-1-hydroxybutyl-TPP + Enzyme N6-(lipoyl)lysine | intracellular | 1.2.4.4 | MG_271 | -
enzyme N6-(dihydrolipoyl)lysine:NAD+ oxidoreductase | H(+) + NADH(2-) + Enzyme N6-(lipoyl)lysine <-> dihydrolipoylprotein + NAD(+) | intracellular | 1.8.1.4 | MG_271 or MG_272 or MG_273 or MG_274 | -
(S)-2-methylbutanoyl-CoA:enzyme N6-(dihydrolipoyl)lysine S-(2-methylbutanoyl)transferase | dihydrolipoylprotein + 2-methylbutanoyl-CoA <-> CoA + [Dihydrolipoyllysine-residue (2-methylpropanoyl)transferase] S-(2-methylbutanoyl)dihydrolipoyllysine | intracellular | 2.3.1.168 | MG_271 | -

Subsystem: Valine, leucine and isoleucine degradation